# Carbon fixation in photosynthetic organisms - Alteromonas stellipolaris LMG 21861
KEGG pathway asq00710
Organism: Alteromonas stellipolaris LMG 21861 (Prokaryotes > Bacteria > other Gammaproteobacteria > Alteromonas)
Genes are placed on KEGG's reference pathway by orthology. The organism may not use every step.
Class: Metabolism > Energy metabolism

CAM (Crassulacean acid metabolism), dark (module M00168, complete in this genome)
1. Phosphoenolpyruvate + CO2 => Oxaloacetate. Orthophosphate + Oxaloacetate <=> H2O + Phosphoenolpyruvate + CO2 (R00345, EC 4.1.1.31). Catalysed by phosphoenolpyruvate carboxylase: AVL57_18230.
2. Oxaloacetate => (S)-Malate. (S)-Malate + NAD+ <=> Oxaloacetate + NADH + H+ (R00342, EC 1.1.1.37). Catalysed by malate dehydrogenase: AVL57_18240.

Reductive pentose phosphate cycle (Calvin cycle) (module M00165, partly present)
1. CO2 + D-Ribulose 1,5-bisphosphate => 3-Phospho-D-glycerate. Reaction R00024. No gene is listed for this step.
2. 3-Phospho-D-glycerate => 3-Phospho-D-glyceroyl phosphate. ATP + 3-Phospho-D-glycerate <=> ADP + 3-Phospho-D-glyceroyl phosphate (R01512, EC 2.7.2.3). Catalysed by phosphoglycerate kinase: AVL57_05265.
3. 3-Phospho-D-glyceroyl phosphate => D-Glyceraldehyde 3-phosphate. D-Glyceraldehyde 3-phosphate + Orthophosphate + NAD+ <=> 3-Phospho-D-glyceroyl phosphate + NADH + H+ (R01061, EC 1.2.1.12). Catalysed by glyceraldehyde 3-phosphate dehydrogenase (phosphorylating): AVL57_12800, AVL57_12835.
4. D-Glyceraldehyde 3-phosphate <=> Glycerone phosphate (R01015, EC 5.3.1.1). Catalysed by triosephosphate isomerase (TIM): AVL57_07510.
5. D-Glyceraldehyde 3-phosphate + Glycerone phosphate => D-Fructose 1,6-bisphosphate. D-Fructose 1,6-bisphosphate <=> Glycerone phosphate + D-Glyceraldehyde 3-phosphate (R01068, EC 4.1.2.13). Catalysed by fructose-bisphosphate aldolase, class I: AVL57_05270.
6. D-Fructose 1,6-bisphosphate => D-Fructose 6-phosphate. D-Fructose 1,6-bisphosphate + H2O <=> D-Fructose 6-phosphate + Orthophosphate (R00762, EC 3.1.3.11). Catalysed by fructose-1,6-bisphosphatase I: AVL57_02310.
7. D-Fructose 6-phosphate + D-Glyceraldehyde 3-phosphate <=> D-Erythrose 4-phosphate + D-Xylulose 5-phosphate (R01067, EC 2.2.1.1). Catalysed by transketolase: AVL57_05255.
8. D-Erythrose 4-phosphate + Glycerone phosphate => Sedoheptulose 1,7-bisphosphate. Sedoheptulose 1,7-bisphosphate <=> Glycerone phosphate + D-Erythrose 4-phosphate (R01829, EC 4.1.2.13). Catalysed by fructose-bisphosphate aldolase, class I: AVL57_05270.
9. From the product of step 7: D-Erythrose 4-phosphate + D-Fructose 6-phosphate => Sedoheptulose 7-phosphate + D-Glyceraldehyde 3-phosphate. Sedoheptulose 7-phosphate + D-Glyceraldehyde 3-phosphate <=> D-Erythrose 4-phosphate + D-Fructose 6-phosphate (R08575, EC 2.2.1.2). Catalysed by transaldolase: AVL57_16585.
10. From the product of step 8: Sedoheptulose 1,7-bisphosphate => Sedoheptulose 7-phosphate. Reaction R01845. No gene is listed for this step.
11. Sedoheptulose 7-phosphate + D-Glyceraldehyde 3-phosphate <=> D-Ribose 5-phosphate + D-Xylulose 5-phosphate (R01641, EC 2.2.1.1). Catalysed by transketolase: AVL57_05255.
12. D-Ribose 5-phosphate <=> D-Ribulose 5-phosphate (R01056, EC 5.3.1.6). Catalysed by ribose 5-phosphate isomerase A: AVL57_16180.
13. From the product of step 11: D-Xylulose 5-phosphate => D-Ribulose 5-phosphate. D-Ribulose 5-phosphate <=> D-Xylulose 5-phosphate (R01529, EC 5.1.3.1). Catalysed by ribulose-phosphate 3-epimerase: AVL57_03245.
14. D-Ribulose 5-phosphate => D-Ribulose 1,5-bisphosphate. ATP + D-Ribulose 5-phosphate <=> ADP + D-Ribulose 1,5-bisphosphate (R01523, EC 2.7.1.19). Catalysed by phosphoribulokinase: AVL57_20250.

Further reactions
* Oxaloacetate => Phosphoenolpyruvate. ATP + Oxaloacetate <=> ADP + Phosphoenolpyruvate + CO2 (R00341, EC 4.1.1.49). Catalysed by phosphoenolpyruvate carboxykinase (ATP): AVL57_20285.
* (S)-Malate <=> Pyruvate + CO2. (S)-Malate + NADP+ <=> Pyruvate + CO2 + NADPH + H+ (R00216, EC 1.1.1.40). Catalysed by malate dehydrogenase (oxaloacetate-decarboxylating)(NADP+): AVL57_18885.

Modules complete in this genome
* CAM (Crassulacean acid metabolism), dark (M00168)
